One subsystem of Gut microbiome atlas model msp_1088, a genome-scale metabolic model of Sutterella sp. UBA1442 (metagenomic species pangenome msp_1088): 5 reactions.
The model file names no subsystems; reactions are grouped by the subsystem or pathway that their identifiers have in BiGG, VMH, KEGG or MetaCyc, so a group may be only a fragment of its pathway.

1. Carbonic acid hydro-lyase, EC 4.2.1.1
   H+ + H2CO3 ⇌ H2O + CO2  (cytosol)

2. Ammonia:(acceptor) oxidoreductase, EC 1.7.1.10, 1.7.99.1
   NADH + 2 H+ + Hydroxylamine → H2O + NAD + NH3  (cytosol)

3. Nitrile aminohydrolase, EC 3.5.5.1, 3.5.5.2, 3.5.5.5, 3.5.5.7
   2 H2O + R-CN ⇌ NH3 + Carboxylic acid  (cytosol)

4. ATP:carbamate phosphotransferase, EC 2.7.2.2
   ADP + Carbamoylphosphate → ATP + H+ + Carbamate  (cytosol)

5. ethylnitronate:oxygen 2-oxidoreductase (nitrite-forming), EC 1.13.12.16
   O2 + FMNH2 + Ethylnitronate → H2O + FMN + Acetaldehyde + Nitrite  (cytosol)

Subsystem: Nitrogen metabolism